Primary amine metabolism in Escherichia coli EC4402
Subsystem of AGORA2 Escherichia coli EC4402, a genome-scale metabolic model of Escherichia coli EC4402, version 2.01. It holds 3 reactions and 4 genes.

1. Octopamine hydro-lyase (deaminating)
   p-Hydroxyphenylethanolamine <-> (4-hydroxyphenyl)acetaldehyde + Ammonium  (cytosol)
   Genes: ECEC4402_RS16675 or WP_000174589.1

2. NADH:trimethylamine-N-oxide oxidoreductase, irreversible
   Flavin adenine dinucleotide oxidized + Water + trimethylamine -> Flavin adenine dinucleotide reduced + proton + Trimethylamine N-oxide  (cytosol)
   Genes: ECEC4402_RS13565 or ECEC4402_RS06960

3. NADH:trimethylamine-N-oxide oxidorductase, irreversible
   2 proton + Nicotinamide adenine dinucleotide - reduced + Trimethylamine N-oxide -> Water + Nicotinamide adenine dinucleotide + trimethylamine  (cytosol)
   Genes: ECEC4402_RS13565 or ECEC4402_RS06960